D-Alanine metabolism in Niallia circulans
Subsystem of Bacillus_SEED_model (itsamit/GCM), a genome-scale metabolic model of Niallia circulans. It holds 3 reactions and 4 genes.
The model file names no subsystems; reactions are grouped by the subsystem or pathway that their identifiers have in BiGG, VMH, KEGG or MetaCyc, so a group may be only a fragment of its pathway.

1. alanine racemase (rxn00283_c0), EC 5.1.1.1
   L-Alanine <=> D-Alanine  (cytosol_0)
   Genes: fig|6666666.1052199.peg.2884 or fig|6666666.1052199.peg.2675 or fig|6666666.1052199.peg.1173

2. D-Alanine:2-oxoglutarate aminotransferase (rxn00849_c0), EC 2.6.1.21
   2-Oxoglutarate + D-Alanine <=> Pyruvate + D-Glutamate  (cytosol_0)
   Genes: fig|6666666.1052199.peg.4808

3. D-AlanineD-Alanine ligase (ADP-forming) (rxn00851_c0), EC 6.3.2.4
   ATP + 2 D-Alanine => Ala-Ala + Phosphate + ADP + H+  (cytosol_0)
   Genes: unknown gene

Genes: fig|6666666.1052199.peg.4808, fig|6666666.1052199.peg.2884, fig|6666666.1052199.peg.2675, fig|6666666.1052199.peg.1173